1017.4 (emmamglass/PATHGENN): Pyruvate metabolism
Organism: Capnocytophaga gingivalis
8 reactions and 14 genes.
The model file names no subsystems; reactions are grouped by the subsystem or pathway that their identifiers have in BiGG, VMH, KEGG or MetaCyc, so a group may be only a fragment of its pathway.
Gene identifiers with a prefix, such as efs:EFS1_1630, appear to be sequence matches in KEGG and can belong to other species.

- (R)-S-Lactoylglutathione ⇌ GSH + 2-Oxopropanal in the cytosol. (R)-S-Lactoylglutathione methylglyoxal-lyase (isomerizing) (EC 4.4.1.5), encoded by haxi:HAALTHF_01000n or efs:EFS1_1630 or cgh:CGC50_10270 or nja:NSJP_1616 or egv:EGCR1_01700.
- H2O + (R)-S-Lactoylglutathione ⇌ D-Lactate + GSH + H+ in the cytosol. Glyoxalase Ii (EC 3.1.2.6), encoded by fba:FIC_01582 or cgh:CGC50_10305 or lfb:C1X05_11445 or dde:Dde_0786.
- NAD + D-Lactate ⇌ NADH + Pyruvate + H+ in the cytosol. D-Lactate Dehydrogenase (EC 1.1.1.28), encoded by cgh:CGC50_04450.
- L-Malate + NADP ⇌ NADPH + CO2 + Pyruvate in the cytosol. Malate Dehydrogenase (Oxaloacetate Decarboxylating) (Nadp+) (EC 1.1.1.40), encoded by cgh:CGC50_07585.
- NTP + Pyruvate ⇌ NDP + Phosphoenolpyruvate + H+ in the cytosol. NTP:pyruvate O2-phosphotransferase (EC 2.7.1.40), encoded by cgh:CGC50_12615.
- L-Lactate + 2 Cytochrome c3+ ⇌ Pyruvate + 2 H+ + 2 Cytochrome c2+ in the cytosol. L-Lactate Dehydrogenase (Ferricytochrome) (EC 1.1.2.3), encoded by cgh:CGC50_11640.
- Ferricytochrome b1 + H2O + Pyruvate ⇌ Ferrocytochrome b1 + CO2 + Acetate + 2 H+ in the cytosol. Pyruvate:Ubiquinone Oxidoreductase (EC 1.2.5.1), encoded by cgh:CGC50_13490.
- PPi + Acetate → Phosphate + Acetylphosphate in the cytosol. Diphosphate:Acetate Phosphotransferase (EC 2.7.2.12), no gene assigned.

Genes: haxi:HAALTHF_01000n, efs:EFS1_1630, cgh:CGC50_10270, nja:NSJP_1616, egv:EGCR1_01700, cgh:CGC50_07585, cgh:CGC50_12615, fba:FIC_01582, cgh:CGC50_10305, lfb:C1X05_11445, dde:Dde_0786, cgh:CGC50_04450, cgh:CGC50_11640, cgh:CGC50_13490